# Cardiolipin Biosynthesis CL(i-13:0/15:0/i-15:0/19:0) (SMP0680467)

Organism: Rattus norvegicus
Category: Metabolite Pathway / Metabolic
Propagated by homology from SMP0232830

## Summary
Cardiolipin (CL) is an important component of the inner mitochondrial membrane where it constitutes about 20% of the total lipid composition. It is essential for the optimal function of numerous enzymes that are involved in mitochondrial energy metabolism (Wikipedia). Cardiolipin biosynthesis occurs mainly in the mitochondria, but there also exists an alternative synthesis route for CDP-diacylglycerol that takes place in the endoplasmic reticulum. This second route may supplement this pathway. All membrane-localized enzymes are coloured dark green in the image. First, dihydroxyacetone phosphate (or glycerone phosphate) from glycolysis is used by the cytosolic enzyme glycerol-3-phosphate dehydrogenase [NAD(+)] to synthesize sn-glycerol 3-phosphate. Second, the mitochondrial outer membrane enzyme glycerol-3-phosphate acyltransferase esterifies an acyl-group to the sn-1 position of sn-glycerol 3-phosphate to form 1-acyl-sn-glycerol 3-phosphate (lysophosphatidic acid or LPA). Third, the enzyme 1-acyl-sn-glycerol-3-phosphate acyltransferase converts LPA into phosphatidic acid (PA or 1,2-diacyl-sn-glycerol 3-phosphate) by esterifying an acyl-group to the sn-2 position of the glycerol backbone. PA is then transferred to the inner mitochondrial membrane to continue cardiolipin synthesis. Fourth, magnesium-dependent phosphatidate cytidylyltransferase catalyzes the conversion of PA into CDP-diacylglycerol. Fifth, CDP-diacylglycerol--glycerol-3-phosphate 3-phosphatidyltransferase synthesizes phosphatidylglycerophosphate (PGP). Sixth, phosphatidylglycerophosphatase and protein-tyrosine phosphatase dephosphorylates PGP to form phosphatidylglycerol (PG). Last, cardiolipin synthase catalyzes the synthesis of cardiolipin by transferring a phosphatidyl group from a second CDP-diacylglycerol to PG. It requires a divalent metal cation cofactor.

## References
PMID 15057822, PMID 22673903, PMID 15489334, PMID 15632090